One subsystem of AGORA2 Staphylococcus aureus M1520, a genome-scale metabolic model of Staphylococcus aureus M1520, version 2.01: 22 reactions and 23 genes.

1. aspartate kinase, irreversible
   L-aspartate + ATP → 4-Phospho-L-aspartate + ADP  (cytosol)
   Genes: 1158498.3.1734.peg or 1158498.3.1798.peg

2. aspartate-semialdehyde dehydrogenase, EC 1.2.1.11
   L-Aspartate 4-semialdehyde + NADP+ + phosphate ⇌ 4-Phospho-L-aspartate + H+ + NADPH  (cytosol)
   Genes: 1158498.3.1799_2.peg

3. choline dehydrogenase, EC 1.1.1.-, 1.1.1.1
   Choline + NAD+ → betaine aldehyde + H+ + NADH  (cytosol)
   Genes: UEC_RS06140

4. betaine-aldehyde dehydrogenase, EC 1.2.1.8
   betaine aldehyde + H2O + NAD+ → glycine betaine + 2 H+ + NADH  (cytosol)
   Genes: UEC_RS06145

5. betaine-aldehyde dehydrogenase, EC 1.2.1.8
   betaine aldehyde + H2O + NADP+ → glycine betaine + 2 H+ + NADPH  (cytosol)
   Genes: UEC_RS06145

6. glycerate dehydrogenase, EC 1.1.1.29
   H+ + 3-hydroxypyruvate + NADH ⇌ D-glycerate + NAD+  (cytosol)
   Genes: UEC_RS10650 or UEC_RS04630

7. Glycerate dehydrogenase (NADP), EC 1.1.1.79, 1.1.1.81
   H+ + 3-hydroxypyruvate + NADPH ⇌ D-glycerate + NADP+  (cytosol)
   Genes: UEC_RS10650 or UEC_RS04630

8. homoserine dehydrogenase (NADH), EC 1.1.1.3
   L-homoserine + NAD+ ⇌ L-Aspartate 4-semialdehyde + H+ + NADH  (cytosol)
   Genes: 1158498.3.1735.peg

9. homoserine dehydrogenase (NADPH), EC 1.1.1.3
   L-homoserine + NADP+ ⇌ L-Aspartate 4-semialdehyde + H+ + NADPH  (cytosol)
   Genes: 1158498.3.1735.peg

10. homoserine kinase, EC 2.7.1.39
   ATP + L-homoserine → ADP + H+ + O-phosphonato-L-homoserine(2-)  (cytosol)
   Genes: 1158498.3.1737_6.peg

11. Threonine Synthase, EC 4.2.3.1
   H2O + O-phosphonato-L-homoserine(2-) → phosphate + L-threonine  (cytosol)
   Genes: 1158498.3.1736.peg

12. Threonine aldolase
   L-threonine → Acetaldehyde + Glycine  (cytosol)
   Genes: 1158498.3.1723.peg

13. glycine-cleavage complex, EC 1.4.4.2
   Glycine + H+ + Lipoylprotein → S-Aminomethyldihydrolipoylprotein + CO2  (cytosol)
   Genes: UEC_RS13915 or UEC_RS13920

14. glycine cleavage complex, EC 2.1.2.10
   S-Aminomethyldihydrolipoylprotein + 5,6,7,8-Tetrahydrofolate → Dihydrolipolprotein + 5,10-Methylenetetrahydrofolate + Ammonium  (cytosol)
   Genes: UEC_RS10515 and UEC_RS13925

15. glycine-cleavage complex, EC 1.8.1.4
   Dihydrolipolprotein + NAD+ → H+ + Lipoylprotein + NADH  (cytosol)
   Genes: (unknown gene and UEC_RS10515) or (UEC_RS10515 and UEC_RS13920 and UEC_RS13915)

16. Glycine Hydroxymethyltransferase, Reversible, EC 2.1.2.1
   L-serine + 5,6,7,8-Tetrahydrofolate ⇌ Glycine + H2O + 5,10-Methylenetetrahydrofolate  (cytosol)
   Genes: 1158498.3.2554.peg

17. glycine C-acetyltransferase irreversible
   Acetyl-CoA + Glycine → L-2-amino-3-oxobutanoic acid + CoA  (cytosol)
   Genes: 1158498.3.1058_4.peg

18. L-threonine dehydrogenase, EC 1.1.1.103
   NAD+ + L-threonine → L-2-amino-3-oxobutanoic acid + H+ + NADH  (cytosol)
   Genes: 1158498.3.1061.peg

19. L-Threonine Deaminase, EC 4.3.1.19
   L-threonine → 2-Oxobutanoate + Ammonium  (cytosol)
   Genes: 1158498.3.1842_2.peg or 1158498.3.2502_3.peg

20. 3-Phospho-D-glycerateNAD+ 2-oxidoreductase, EC 1.1.1.95
   3-Phospho-D-glycerate + NAD+ ⇌ 3-phosphonatooxypyruvate(3-) + H+ + NADH  (cytosol)
   Genes: UEC_RS14825

21. Phosphoserine Transaminase, EC 2.6.1.52
   3-phosphonatooxypyruvate(3-) + L-glutamate → 2-Oxoglutarate + O-Phospho-L-serine  (cytosol)
   Genes: 1158498.3.2185_3.peg

22. Phosphoserine Phosphatase (L-Serine), EC 3.1.3.3
   H2O + O-Phospho-L-serine → phosphate + L-serine  (cytosol)
   Genes: 1158498.3.2187_4.peg

Genes: 1158498.3.1799_2.peg, 1158498.3.1734.peg, 1158498.3.1798.peg, UEC_RS06145, UEC_RS06140, UEC_RS13915, UEC_RS13920, UEC_RS10515, UEC_RS13925, 1158498.3.2554.peg, 1158498.3.1058_4.peg, UEC_RS10650, UEC_RS04630, 1158498.3.1735.peg, 1158498.3.1737_6.peg, UEC_RS14825, 1158498.3.2185_3.peg, 1158498.3.2187_4.peg, 1158498.3.1723.peg, 1158498.3.1061.peg, 1158498.3.1842_2.peg, 1158498.3.2502_3.peg, 1158498.3.1736.peg

Subsystem: Glycine, serine, alanine, and threonine metabolism